One subsystem of iCre1355_auto (pramotec/GSMN_chlamy), a genome-scale metabolic model of Chlamydomonas reinhardtii: 14 reactions and 12 genes.

1. GDP-mannose 3,5-epimerase
   GDP-D-mannose <-> GDP-L-galactose  (cytosol)
   Genes: Cre01.g019250.t1.2

2. GDP-mannose 3,5-epimerase
   GDP-L-gulose <-> GDP-L-galactose  (cytosol)
   Genes: Cre01.g019250.t1.2

3. GDP-L-galactose phosphorylase
   GDP-L-galactose + Phosphate -> alpha-D-Galactose 1-phosphate + GDP + H+  (cytosol)
   Genes: Cre13.g588150.t1.2

4. L-galactose-1-phosphate phosphohydrolase
   alpha-D-Galactose 1-phosphate + H2O -> D-Galactose + Phosphate  (cytosol)
   Genes: Cre06.g278202.t1.1

5. L-galactose:NAD+ 1-oxidoreductase, EC 1.1.1.21
   D-Galactose + NAD+ -> L-Galactono-1,4-lactone + NADH + H+  (cytosol)
   Genes: Cre14.g630400.t1.2

6. GDP-mannose 3,5-epimerase
   GDP-D-mannose <-> GDP-L-gulose  (cytosol)
   Genes: Cre01.g019250.t1.2

7. UDP-glucuronate glucuronohydrolase
   UDP-D-glucuronate + H2O -> UDP + D-Glucuronate + H+  (cytosol)
   Genes: Cre07.g322884.t1.2 or Cre07.g322884.t2.1

8. L-Galactono-1,4-lactone:ferricytochrome-c oxidoreductase
   L-Galactono-1,4-lactone + 2 Ferricytochrome c -> Ascorbate + 2 Ferrocytochrome c + 3 H+  (mitochondria)
   Genes: Cre13.g567100.t1.1

9. NADH:monodehydroascorbate oxidoreductase
   NAD+ + 2 Ascorbate + H+ <-> NADH + 2 Monodehydroascorbate  (mitochondria)
   Genes: Cre17.g712100.t1.2

10. Monodehydroascorbate lyase
   2 Monodehydroascorbate <-> Dehydroascorbate + Ascorbate + 2 H+  (mitochondria)

11. Ascorbate:ferricytochrome-c oxidoreductase
   Ascorbate + 2 Ferricytochrome c -> Dehydroascorbate + 2 Ferrocytochrome c + 2 H+  (mitochondria)
   Genes: Cre13.g567100.t1.1

12. L-ascorbate:hydrogen-peroxide oxidoreductase
   Ascorbate + Hydrogen peroxide -> Dehydroascorbate + 2 H2O  (mitochondria)
   Genes: Cre02.g087700.t1.2 or Cre06.g285150.t1.2

13. L-ascorbate:oxygen oxidoreductase, EC 1.10.3.3
   O2 + 2 Ascorbate -> 2 Dehydroascorbate + 2 H2O  (thylakoid Lumen)
   Genes: Cre01.g031500.t1.2

14. glutathione:dehydroascorbate oxidoreductase, EC 1.8.5.1
   Dehydroascorbate + 2 Reduced glutathione -> Oxidized glutathione + Ascorbate  (thylakoid Lumen)
   Genes: Cre10.g456750.t1.2

Subsystem: Ascorbate and aldarate metabolism